One subsystem of Path2Models BMID000000141405, a genome-scale metabolic model of Acinetobacter baumannii (strain AYE): 2 reactions and 2 genes.
The model assigns no subsystems; reactions are grouped by the KEGG pathway of their KEGG reaction, so a group may be only a fragment of its pathway. Arrows are two-way because the pipeline did not curate directions.

- H2O + 1D-myo-inositol 3-phosphate(2-) <-> myo-inositol + phosphate in the intracellular. 1D-myo-Inositol 3-phosphate phosphohydrolase (EC 3.1.3.25), encoded by ABAYE0382.
- beta-D-glucose 6-phosphate(2-) <-> alpha-D-glucose 1-phosphate(2-) in the intracellular. alpha-D-Glucose 1-phosphate 1,6-phosphomutase (EC 5.4.2.2, 5.4.2.5), encoded by ABAYE2928.

Subsystem: Streptomycin biosynthesis